One subsystem of Clostridium difficile 630 (csbl/Jenior_CdifficileGENRE_2021), a genome-scale metabolic model of Clostridioides difficile 630: 7 reactions and 12 genes.
The model file names no subsystems; reactions are grouped by the subsystem or pathway that their identifiers have in BiGG, VMH, KEGG or MetaCyc, so a group may be only a fragment of its pathway.

reaction | equation | compartment | EC | gene rule | PMID
2-Deoxy-D-ribose 1-phosphate 1,5-phosphomutase | deoxyribose-1-phosphate ⇌ deoxyribose-5-phosphate | cytosol | 5.4.2.7 | 272563.8.peg.1282 | -
2-deoxy-D-ribose-5-phosphate acetaldehyde-lyase (D-glyceraldehyde-3-phosphate-forming) | deoxyribose-5-phosphate ⇌ Acetaldehyde + Glyceraldehyde3-phosphate | cytosol | 4.1.2.4 | 272563.8.peg.1574 | -
sedoheptulose-7-phosphate:D-glyceraldehyde-3-phosphate glyceronetransferase | Glyceraldehyde3-phosphate + Sedoheptulose7-phosphate → D-fructose-6-phosphate + D-Erythrose4-phosphate | cytosol | 2.2.1.2 | 272563.8.peg.2218 or 272563.8.peg.2446 or 272563.8.peg.3250 | -
D-Ribose 1,5-phosphomutase | Ribose 1-phosphate → ribose-5-phosphate | cytosol | 5.4.2.2, 5.4.2.7 | - | -
Sedoheptulose-7-phosphate:D-glyceraldehyde-3-phosphate glycolaldehyde transferase | ribose-5-phosphate + D-Xylulose5-phosphate → Glyceraldehyde3-phosphate + Sedoheptulose7-phosphate | cytosol | 2.2.1.1 | (272563.8.peg.3625 or 272563.8.peg.2439) and (272563.8.peg.2438 or 272563.8.peg.3624) | -
D-ribose-5-phosphate aldose-ketose-isomerase | ribose-5-phosphate → D-Ribulose5-phosphate | cytosol | 5.3.1.6 | - | -
D-Ribulose-5-phosphate 3-epimerase | D-Ribulose5-phosphate → D-Xylulose5-phosphate | cytosol | 5.1.3.1 | 272563.8.peg.2436 or 272563.8.peg.2699 or 272563.8.peg.3253 | -

Subsystem: Pentose phosphate pathway